Metabolic pathways - Citrobacter werkmanii (part 6 of 9)
KEGG pathway cwe01100
Organism: Citrobacter werkmanii (Prokaryotes > Bacteria > Enterobacteria > Citrobacter)
Genes are placed on KEGG's reference pathway by orthology. The organism may not use every step.

Further reactions:
  Indoleglycerol phosphate <=> Indole. Indoleglycerol phosphate <=> Indole + D-Glyceraldehyde 3-phosphate (R02340, EC 4.2.1.20). Catalysed by tryptophan synthase alpha chain: CO701_08965; tryptophan synthase beta chain: trpB.
  Acetate <=> Acetyl-CoA. ATP + Acetate + CoA <=> AMP + Diphosphate + Acetyl-CoA (R00235, EC 6.2.1.1). Catalysed by acetyl-CoA synthetase: acs (CO701_20250).
  CO2 <=> Formate. CO2 + Hydrogen <=> Formate (R12754, EC 1.17.98.5). Catalysed by formate dehydrogenase (hydrogenase) / hydrogen-dependent carbon dioxide reductase: CO701_12030, CO701_20190.
  5,10-Methylenetetrahydrofolate <=> 5-Methyltetrahydrofolate. 5-Methyltetrahydrofolate + NAD+ <=> 5,10-Methylenetetrahydrofolate + NADH + H+ (R07168, EC 1.5.1.54). Catalysed by methylenetetrahydrofolate reductase (NADH): metF (CO701_20955).
  Thiamin monophosphate <=> Thiamine. Thiamin monophosphate + H2O <=> Thiamine + Orthophosphate (R02135, EC 3.1.3.1, 3.1.3.100). Catalysed by alkaline phosphatase: CO701_16830; ribosome biogenesis GTPase / thiamine phosphate phosphatase: CO701_19675.
  Uracil <=> 5,6-Dihydrouracil. 5,6-Dihydrouracil + NAD+ <=> Uracil + NADH + H+ (R00977, EC 1.3.1.1). Catalysed by dihydropyrimidine dehydrogenase (NAD+) subunit PreT: CO701_07155; dihydropyrimidine dehydrogenase (NAD+) subunit PreA: CO701_07150.
  Thymine <=> (R)-5,6-Dihydrothymine. (R)-5,6-Dihydrothymine + NAD+ <=> Thymine + NADH + H+ (R11026, EC 1.3.1.1). Catalysed by dihydropyrimidine dehydrogenase (NAD+) subunit PreT: CO701_07155; dihydropyrimidine dehydrogenase (NAD+) subunit PreA: CO701_07150.
  L-Threonine <=> 2-Oxobutanoate. L-Threonine <=> 2-Oxobutanoate + Ammonia (R00996, EC 4.3.1.19). Catalysed by threonine dehydratase: CO701_00865, ilvA (CO701_21875).
  7,8-Dihydroneopterin 3'-triphosphate <=> 6-Pyruvoyltetrahydropterin. 7,8-Dihydroneopterin 3'-triphosphate <=> 6-Pyruvoyltetrahydropterin + Triphosphate (R04286, EC 4.2.3.12). Catalysed by 6-pyruvoyltetrahydropterin/6-carboxytetrahydropterin synthase: queD.
  N-Acetyl-D-mannosamine <=> N-Acetyl-D-mannosamine 6-phosphate. ATP + N-Acetyl-D-mannosamine <=> ADP + N-Acetyl-D-mannosamine 6-phosphate (R02705, EC 2.7.1.60). Catalysed by N-acylmannosamine kinase: CO701_00400.
  Ammonia <=> L-Glutamine. ATP + L-Glutamate + Ammonia <=> ADP + Orthophosphate + L-Glutamine (R00253, EC 6.3.1.2). Catalysed by glutamine synthetase: glnA (CO701_21420).
  (2R)-3-Sulfolactate <=> 3-Sulfopyruvate. (2R)-3-Sulfolactate + NAD+ <=> 3-Sulfopyruvate + NADH + H+ (R07136, EC 1.1.1.37). Catalysed by malate dehydrogenase: CO701_00330.
  3-Oxopropanoate <=> Acetyl-CoA. 3-Oxopropanoate + CoA + NAD+ <=> Acetyl-CoA + CO2 + NADH + H+ (R00705, EC 1.2.1.18, 1.2.1.27). Catalysed by malonate-semialdehyde dehydrogenase (acetylating) / methylmalonate-semialdehyde dehydrogenase: mmsA (CO701_04335).
  3-Oxopropanoate <=> Acetyl-CoA. 3-Oxopropanoate + CoA + NADP+ <=> Acetyl-CoA + CO2 + NADPH + H+ (R00706, EC 1.2.1.18). Catalysed by malonate-semialdehyde dehydrogenase (acetylating) / methylmalonate-semialdehyde dehydrogenase: mmsA.
  O-Phospho-L-homoserine <=> L-Threonine. O-Phospho-L-homoserine + H2O <=> L-Threonine + Orthophosphate (R01466, EC 4.2.3.1). Catalysed by threonine synthase: CO701_18380.
  Reduced FMN <=> FMN. Reduced FMN + NAD+ <=> FMN + NADH + H+ (R05705, EC 1.5.1.41). Catalysed by NAD(P)H-flavin reductase: CO701_21555.
  Acetoacetate <=> (R)-3-Hydroxybutanoate. (R)-3-Hydroxybutanoate + NAD+ <=> Acetoacetate + NADH + H+ (R01361, EC 1.1.1.30). Catalysed by 3-hydroxybutyrate dehydrogenase: CO701_10350.
  1-Dephospho-KDO2-lipid A <=> 1-PEtN-KDO2-lipid A. Phosphatidylethanolamine + 1-Dephospho-KDO2-lipid A <=> Diacylglycerol + 1-PEtN-KDO2-lipid A (R12202, EC 2.7.8.43). Catalysed by lipid A ethanolaminephosphotransferase: CO701_19985.
  L-Serine <=> Pyruvate. L-Serine <=> Pyruvate + Ammonia (R00220, EC 4.3.1.17, 4.3.1.19). Catalysed by L-serine dehydratase: CO701_00890, CO701_03410, CO701_08400; threonine dehydratase: CO701_00865, ilvA.
  8-Amino-7-(carboxyamino)nonanoate <=> Dethiobiotin. 8-Amino-7-(carboxyamino)nonanoate + ATP <=> Dethiobiotin + ADP + Orthophosphate (R12934, EC 6.3.3.3). Catalysed by dethiobiotin synthetase: CO701_10720, bioD.
  UDP-N-acetyl-2-amino-2-deoxy-D-glucuronate <=> UDP-2-acetamido-2-deoxy-alpha-D-ribo-hex-3-uluronate. UDP-N-acetyl-2-amino-2-deoxy-D-glucuronate + NAD+ <=> UDP-2-acetamido-2-deoxy-alpha-D-ribo-hex-3-uluronate + NADH + H+ (R10140, EC 1.1.1.335). Catalysed by UDP-N-acetyl-2-amino-2-deoxyglucuronate dehydrogenase: CO701_19350.
  Decaprenol phosphate + UDP-N-acetyl-D-glucosamine <=> GlcNAc-pyrophosphoryldecaprenol. UDP-N-acetyl-D-glucosamine + Decaprenol phosphate <=> UMP + GlcNAc-pyrophosphoryldecaprenol (R12075, EC 2.7.8.35). Catalysed by UDP-GlcNAc:undecaprenyl-phosphate/decaprenyl-phosphate GlcNAc-1-phosphate transferase: CO701_21820.
  S-Adenosyl-L-methionine <=> S-Adenosyl-L-homocysteine. S-Adenosyl-L-methionine + DNA cytosine <=> S-Adenosyl-L-homocysteine + 5-Methylcytosine in DNA (R04858, EC 2.1.1.37). Catalysed by DNA (cytosine-5)-methyltransferase 1: CO701_04510, CO701_13245.
  1D-myo-Inositol 3-phosphate <=> myo-Inositol. 1D-myo-Inositol 3-phosphate + H2O <=> myo-Inositol + Orthophosphate (R01187, EC 3.1.3.25). Catalysed by myo-inositol-1(or 4)-monophosphatase: CO701_05235.
  Glycerone <=> Glycerone phosphate. ATP + Glycerone <=> ADP + Glycerone phosphate (R01011, EC 2.7.1.29). Catalysed by glycerone kinase: dhaK (CO701_01105).
  6-Phospho-D-gluconate <=> 2-Dehydro-3-deoxy-6-phospho-D-gluconate. 6-Phospho-D-gluconate <=> 2-Dehydro-3-deoxy-6-phospho-D-gluconate + H2O (R02036, EC 4.2.1.12). Catalysed by phosphogluconate dehydratase: edd (CO701_12675).
  (S)-Malate <=> Pyruvate + CO2. (S)-Malate + NADP+ <=> Pyruvate + CO2 + NADPH + H+ (R00216, EC 1.1.1.40). Catalysed by malate dehydrogenase (oxaloacetate-decarboxylating)(NADP+): CO701_05550.
  sn-Glycerol 3-phosphate <=> 1-Acyl-sn-glycerol 3-phosphate. sn-Glycerol 3-phosphate + Acyl-CoA <=> 1-Acyl-sn-glycerol 3-phosphate + CoA (R00851, EC 2.3.1.15). Catalysed by glycerol-3-phosphate O-acyltransferase: CO701_20420.
  1-Acyl-sn-glycerol 3-phosphate <=> Phosphatidate. Phosphatidate + CoA <=> 1-Acyl-sn-glycerol 3-phosphate + Acyl-CoA (R02241, EC 2.3.1.51). Catalysed by 1-acyl-sn-glycerol-3-phosphate acyltransferase: CO701_01420.
  (S)-1-Pyrroline-5-carboxylate <=> L-Proline. L-Proline + NAD+ <=> (S)-1-Pyrroline-5-carboxylate + NADH + H+ (R01248, EC 1.5.1.2). Catalysed by pyrroline-5-carboxylate reductase: CO701_16815.
  1,6-Anhydro-N-acetyl-beta-muramate <=> N-Acetylmuramic acid 6-phosphate. ATP + 1,6-Anhydro-N-acetyl-beta-muramate + H2O <=> ADP + N-Acetylmuramic acid 6-phosphate (R12755, EC 2.7.1.170). Catalysed by anhydro-N-acetylmuramic acid kinase: CO701_10975.
  Prephenate <=> L-Arogenate. Oxaloacetate + L-Arogenate <=> L-Aspartate + Prephenate (R01731, EC 2.6.1.57). Catalysed by aromatic-amino-acid transaminase: CO701_20360.
  alpha-D-Glucose 6-phosphate <=> D-Glucose 1-phosphate. D-Glucose 1-phosphate <=> alpha-D-Glucose 6-phosphate (R00959, EC 5.4.2.2). Catalysed by phosphoglucomutase: CO701_15375.
  Pectin <=> Pectate. Pectin + n H2O <=> n Methanol + Pectate (R02362, EC 3.1.1.11). Catalysed by pectinesterase: CO701_14945.
  L-Ornithine <=> D-Ornithine (R00672, EC 5.1.1.10). Catalysed by amino-acid racemase: CO701_03120; amino-acid racemase: CO701_09930.
  L-Arogenate <=> L-Phenylalanine. L-Arogenate <=> L-Phenylalanine + H2O + CO2 (R00691, EC 4.2.1.51). Catalysed by chorismate mutase / prephenate dehydratase: CO701_04845.
  N-Acetyl-D-glucosamine <=> N-Acetyl-D-glucosamine 6-phosphate. ATP + N-Acetyl-D-glucosamine <=> ADP + N-Acetyl-D-glucosamine 6-phosphate (R01201, EC 2.7.1.59). Catalysed by N-acetylglucosamine kinase: CO701_12575.
  L-Ornithine <=> Putrescine. L-Ornithine <=> Putrescine + CO2 (R00670, EC 4.1.1.17). Catalysed by ornithine decarboxylase: CO701_02355.
  Betaine aldehyde <=> Betaine. Betaine aldehyde + NAD+ + H2O <=> Betaine + NADH + 2 H+ (R02565, EC 1.2.1.8). Catalysed by betaine-aldehyde dehydrogenase: CO701_11235.
  Betaine aldehyde <=> Betaine. Betaine aldehyde + NADP+ + H2O <=> Betaine + NADPH + 2 H+ (R02566, EC 1.2.1.8). Catalysed by betaine-aldehyde dehydrogenase: CO701_11235.
  Nitrite <=> Ammonia. Ammonia + 3 NADP+ + 2 H2O <=> Nitrite + 3 NADPH + 3 H+ (R00789, EC 1.7.1.4). Catalysed by nitrite reductase [NAD(P)H]: nirD.
  Hexadecanoic acid <=> Palmitoyl-CoA. ATP + Hexadecanoic acid + CoA <=> AMP + Palmitoyl-CoA + Diphosphate (R01280, EC 6.2.1.3). Catalysed by long-chain-fatty-acid---CoA ligase: CO701_08440.
  Ubiquinone + NADH + H+ => Ubiquinol + NAD+. Ubiquinone + NADH + H+ + 4 H+ <=> Ubiquinol + NAD+ + 4 H+ (R11945, EC 7.1.1.2). Catalysed by NADH-quinone oxidoreductase subunit A: CO701_06480; NADH-quinone oxidoreductase subunit B: CO701_06485; NADH-quinone oxidoreductase subunit E: CO701_06495; NADH-quinone oxidoreductase subunit F: CO701_06500; NADH-quinone oxidoreductase subunit G: CO701_06505; NADH-quinone oxidoreductase subunit H: CO701_06510; NADH-quinone oxidoreductase subunit I: CO701_06515; NADH-quinone oxidoreductase subunit J: CO701_06520; NADH-quinone oxidoreductase subunit K: CO701_06525; NADH-quinone oxidoreductase subunit L: CO701_06530; NADH-quinone oxidoreductase subunit M: CO701_06535; NADH-quinone oxidoreductase subunit N: CO701_06540; NADH-quinone oxidoreductase subunit C/D: CO701_06490.
  D-Ribose 5-phosphate <=> 5-Phospho-alpha-D-ribose 1-diphosphate. ATP + D-Ribose 5-phosphate <=> AMP + 5-Phospho-alpha-D-ribose 1-diphosphate (R01049, EC 2.7.6.1). Catalysed by ribose-phosphate pyrophosphokinase: CO701_08670, CO701_23955.
  2-Oxoadipate <=> Glutaryl-CoA. 2-Oxoadipate + CoA + NAD+ <=> Glutaryl-CoA + CO2 + NADH + H+ (R01933, EC 1.2.1.-). Catalysed by dihydrolipoyl dehydrogenase: lpdA; 2-oxoglutarate dehydrogenase E2 component (dihydrolipoamide succinyltransferase): CO701_15225.
  Malonyl-[acyl-carrier protein] + Hexadecanoyl-[acp] <=> 3-Oxostearoyl-[acp]. Hexadecanoyl-[acp] + Malonyl-[acyl-carrier protein] <=> 3-Oxostearoyl-[acp] + Acyl-carrier protein + CO2 (R07762, EC 2.3.1.179, 2.3.1.41). Catalysed by 3-oxoacyl-[acyl-carrier-protein] synthase I: CO701_06265, CO701_23330; 3-oxoacyl-[acyl-carrier-protein] synthase II: CO701_13360, CO701_23315.
  3-Oxostearoyl-[acp] <=> (3R)-3-Hydroxyoctadecanoyl-[acyl-carrier protein]. 3-Oxostearoyl-[acp] + NADPH + H+ <=> (3R)-3-Hydroxyoctadecanoyl-[acyl-carrier protein] + NADP+ (R07763, EC 1.1.1.100). Catalysed by 3-oxoacyl-[acyl-carrier protein] reductase: fabG, CO701_23320.
  (3R)-3-Hydroxyoctadecanoyl-[acyl-carrier protein] <=> (2E)-Octadecenoyl-[acp]. (3R)-3-Hydroxyoctadecanoyl-[acyl-carrier protein] <=> (2E)-Octadecenoyl-[acp] + H2O (R07764, EC 2.3.1.-, 4.2.1.-). Catalysed by 3-hydroxyacyl-[acyl-carrier-protein] dehydratase: fabZ.
  (2E)-Octadecenoyl-[acp] <=> Octadecanoyl-[acyl-carrier protein]. (2E)-Octadecenoyl-[acp] + NADH + H+ <=> Octadecanoyl-[acyl-carrier protein] + NAD+ (R07765, EC 1.3.1.9). Catalysed by enoyl-[acyl-carrier protein] reductase I: CO701_09120.
  Octanoic acid <=> [Lipoyl-carrier protein E2]-N6-octanoyl-L-lysine. ATP + Octanoic acid + Lipoyl-carrier protein E2 <=> [Lipoyl-carrier protein E2]-N6-octanoyl-L-lysine + AMP + Diphosphate (R12429, EC 6.3.1.20). Catalysed by lipoate---protein ligase: lplA (CO701_18495).
  Retinol <=> Retinal. Retinol + NAD+ <=> Retinal + NADH + H+ (R02124, EC 1.1.1.1). Catalysed by S-(hydroxymethyl)glutathione dehydrogenase / alcohol dehydrogenase: CO701_09855.
  CoA <=> Acyl-carrier protein. CoA + Apo-[acyl-carrier protein] <=> Adenosine 3',5'-bisphosphate + Acyl-carrier protein (R01625, EC 2.7.8.7, 2.7.8.-). Catalysed by holo-[acyl-carrier protein] synthase: acpS (CO701_05030); enterobactin synthetase component D / holo-[acyl-carrier protein] synthase: CO701_15855; 4'-phosphopantetheinyl transferase: CO701_23310.
  Acyl-carrier protein <=> Pantetheine 4'-phosphate. Acyl-carrier protein + H2O <=> Pantetheine 4'-phosphate + Apo-[acyl-carrier protein] (R01623, EC 3.1.4.14). Catalysed by acyl carrier protein phosphodiesterase: CO701_16725.
  Pantetheine 4'-phosphate <=> Dephospho-CoA. Dephospho-CoA + H2O <=> Pantetheine 4'-phosphate + AMP (R03036, EC 3.6.1.9). Catalysed by nucleoside triphosphate diphosphatase: CO701_03495.
  Butanoyl-CoA <=> Acetoacetyl-CoA. Butanoyl-CoA + Acetoacetate <=> Butanoic acid + Acetoacetyl-CoA (R01365, EC 2.8.3.9). Catalysed by acetate CoA/acetoacetate CoA-transferase alpha subunit: CO701_06720; acetate CoA/acetoacetate CoA-transferase beta subunit: CO701_06715.
  Acetoacetyl-CoA <=> Acetoacetate. Succinyl-CoA + Acetoacetate <=> Succinate + Acetoacetyl-CoA (R00410, EC 2.8.3.5). Catalysed by 3-oxoacid CoA-transferase subunit A: CO701_10375; 3-oxoacid CoA-transferase subunit B: CO701_10370.
  Acetoacetyl-CoA <=> Acetoacetate. Acetoacetyl-CoA + Acetate <=> Acetoacetate + Acetyl-CoA (R01359, EC 2.8.3.8). Catalysed by acetate CoA/acetoacetate CoA-transferase alpha subunit: CO701_06720; acetate CoA/acetoacetate CoA-transferase beta subunit: CO701_06715; acetate CoA-transferase: CO701_11470.
  Acetoacetyl-CoA <=> (S)-3-Hydroxybutanoyl-CoA. (S)-3-Hydroxybutanoyl-CoA + NADP+ <=> Acetoacetyl-CoA + NADPH + H+ (R01976, EC 1.1.1.157). Catalysed by 3-hydroxybutyryl-CoA dehydrogenase: CO701_10360.
  (S)-3-Hydroxybutanoyl-CoA <=> (R)-3-Hydroxybutanoyl-CoA (R03276, EC 5.1.2.3). Catalysed by 3-hydroxyacyl-CoA dehydrogenase / enoyl-CoA hydratase / 3-hydroxybutyryl-CoA epimerase: fadJ; 3-hydroxyacyl-CoA dehydrogenase / enoyl-CoA hydratase / 3-hydroxybutyryl-CoA epimerase / enoyl-CoA isomerase: fadB.
  3-Oxopropanoate <=> beta-Alanine. beta-Alanine + 2-Oxoglutarate <=> 3-Oxopropanoate + L-Glutamate (R00908, EC 2.6.1.19). Catalysed by 4-aminobutyrate aminotransferase: CO701_11210; 4-aminobutyrate aminotransferase / (S)-3-amino-2-methylpropionate transaminase / 5-aminovalerate transaminase: CO701_04170.
  Propanoyl-CoA <=> Propanoyl phosphate. Propanoyl-CoA + Orthophosphate <=> Propanoyl phosphate + CoA (R00921, EC 2.3.1.222, 2.3.1.8). Catalysed by phosphate acetyltransferase: CO701_06430; phosphate propanoyltransferase: CO701_07995.
  Propanoyl-CoA <=> (S)-Methylmalonyl-CoA. (S)-Methylmalonyl-CoA <=> Propanoyl-CoA + CO2 (R00923, EC 4.1.1.-). Catalysed by methylmalonyl-CoA decarboxylase: CO701_02605.
  Propanoyl-CoA <=> 2-Methylacetoacetyl-CoA. Propanoyl-CoA + Acetyl-CoA <=> CoA + 2-Methylacetoacetyl-CoA (R00927, EC 2.3.1.16). Catalysed by acetyl-CoA acyltransferase: fadI, fadA.
  Propanoyl-CoA <=> Succinyl-CoA. Propanoyl-CoA + Succinate <=> Succinyl-CoA + Propanoate (R11773, EC 2.8.3.27). Catalysed by propionyl-CoA:succinyl-CoA transferase: CO701_02600.
  2,5-Dichloro-4-oxohex-2-enedioate <=> 2,5-Dichloro-carboxymethylenebut-2-en-4-olide. 2,5-Dichloro-carboxymethylenebut-2-en-4-olide + H2O <=> 2,5-Dichloro-4-oxohex-2-enedioate (R06835, EC 3.1.1.45). Catalysed by carboxymethylenebutenolidase: CO701_21615.
  Fumarate <=> L-Aspartate. L-Aspartate <=> Fumarate + Ammonia (R00490, EC 4.3.1.1). Catalysed by aspartate ammonia-lyase: aspA (CO701_19785).
  L-Glutamate <=> L-Glutamine. L-Glutamine + H2O <=> L-Glutamate + Ammonia (R00256, EC 3.5.1.2, 6.3.5.5). Catalysed by glutaminase: CO701_10580, CO701_15185; carbamoyl-phosphate synthase large subunit: carB; carbamoyl-phosphate synthase small subunit: CO701_18250.
  2-Oxoglutaramate <=> 2-Oxoglutarate. 2-Oxoglutaramate + H2O <=> 2-Oxoglutarate + Ammonia (R00269, EC 3.5.1.3). Catalysed by omega-amidase: CO701_17340.
  L-Glutamate <=> D-Glutamate (R00260, EC 5.1.1.3). Catalysed by glutamate racemase: CO701_20865.
  2-Oxoglutarate <=> L-Glutamate. 2 L-Glutamate + NADP+ <=> L-Glutamine + 2-Oxoglutarate + NADPH + H+ (R00114, EC 1.4.1.13). Catalysed by glutamate synthase (NADPH) large chain: CO701_00435; glutamate synthase (NADPH) small chain: CO701_00430.
  L-Glutamate <=> (S)-1-Pyrroline-5-carboxylate. (S)-1-Pyrroline-5-carboxylate + NAD+ + 2 H2O <=> L-Glutamate + NADH + H+ (R00707, EC 1.2.1.88). Catalysed by RHH-type transcriptional regulator, proline utilization regulon repressor / proline dehydrogenase / delta 1-pyrroline-5-carboxylate dehydrogenase: putA.
  2-Oxoglutarate <=> L-Glutamate. L-Glutamate + NAD+ + H2O <=> 2-Oxoglutarate + Ammonia + NADH + H+ (R00243, EC 1.4.1.3). Catalysed by glutamate dehydrogenase (NAD(P)+): CO701_08560.
  2-Hydroxy-3-oxopropanoate <=> 2-Dehydro-3-deoxy-D-glucarate. 2-Hydroxy-3-oxopropanoate + Pyruvate <=> 2-Dehydro-3-deoxy-D-glucarate (R03277, EC 4.1.2.20). Catalysed by 2-dehydro-3-deoxyglucarate aldolase: CO701_00840.
  Glyoxylate <=> Glycolate. Glycolate + NADP+ <=> Glyoxylate + NADPH + H+ (R00465, EC 1.1.1.79). Catalysed by glyoxylate/hydroxypyruvate/2-ketogluconate reductase: CO701_23030; glyoxylate/hydroxypyruvate reductase: CO701_13690.
  (4R)-4-Hydroxy-2-oxoglutarate <=> L-erythro-4-Hydroxyglutamate. L-erythro-4-Hydroxyglutamate + 2-Oxoglutarate <=> (4R)-4-Hydroxy-2-oxoglutarate + L-Glutamate (R05052, EC 2.6.1.1). Catalysed by aspartate aminotransferase: CO701_14215.
  L-erythro-4-Hydroxyglutamate <=> L-1-Pyrroline-3-hydroxy-5-carboxylate. L-1-Pyrroline-3-hydroxy-5-carboxylate + NAD+ + 2 H2O <=> L-erythro-4-Hydroxyglutamate + NADH + H+ (R04444, EC 1.2.1.88). Catalysed by RHH-type transcriptional regulator, proline utilization regulon repressor / proline dehydrogenase / delta 1-pyrroline-5-carboxylate dehydrogenase: putA.
  L-erythro-4-Hydroxyglutamate <=> L-1-Pyrroline-3-hydroxy-5-carboxylate. L-1-Pyrroline-3-hydroxy-5-carboxylate + NADP+ + 2 H2O <=> L-erythro-4-Hydroxyglutamate + NADPH + H+ (R04445, EC 1.2.1.88). Catalysed by RHH-type transcriptional regulator, proline utilization regulon repressor / proline dehydrogenase / delta 1-pyrroline-5-carboxylate dehydrogenase: putA.
  L-erythro-4-Hydroxyglutamate <=> L-4-Hydroxyglutamate semialdehyde. L-erythro-4-Hydroxyglutamate + NADH + H+ <=> L-4-Hydroxyglutamate semialdehyde + NAD+ + H2O (R05051, EC 1.2.1.88). Catalysed by RHH-type transcriptional regulator, proline utilization regulon repressor / proline dehydrogenase / delta 1-pyrroline-5-carboxylate dehydrogenase: putA.
  Glycolaldehyde <=> Glycolate. Glycolaldehyde + NAD+ + H2O <=> Glycolate + NADH + H+ (R01333, EC 1.2.1.21). Catalysed by lactaldehyde dehydrogenase / glycolaldehyde dehydrogenase: CO701_09790.
  Pyridoxine <=> Pyridoxine phosphate. ATP + Pyridoxine <=> ADP + Pyridoxine phosphate (R01909, EC 2.7.1.35). Catalysed by pyridoxine kinase: pdxK (CO701_05745), CO701_10955.
  Glycine <=> L-2-Amino-3-oxobutanoic acid. Acetyl-CoA + Glycine <=> CoA + L-2-Amino-3-oxobutanoic acid (R00371, EC 2.3.1.29). Catalysed by glycine C-acetyltransferase: kbl (CO701_22710).
  Glycine <=> L-Threonine. L-Threonine <=> Glycine + Acetaldehyde (R00751, EC 4.1.2.48). Catalysed by threonine aldolase: CO701_07490.
  L-Threonine <=> L-2-Amino-3-oxobutanoic acid. L-Threonine + NAD+ <=> L-2-Amino-3-oxobutanoic acid + NADH + H+ (R01465, EC 1.1.1.103). Catalysed by threonine 3-dehydrogenase: CO701_22715.
  Ammonia <=> Hydroxylamine. Ammonia + NAD+ + H2O <=> Hydroxylamine + NADH + H+ (R00143, EC 1.7.99.1). Catalysed by hydroxylamine reductase: CO701_07530.
  Ammonia <=> Carbamoyl phosphate. ATP + Ammonia + HCO3- <=> ADP + Carbamoyl phosphate + H2O (R00150, EC 2.7.2.2). Catalysed by carbamate kinase: CO701_03030, arcC (CO701_19095).
  Pyruvate <=> (S)-Lactate. (S)-Lactate + 2 Ferricytochrome c <=> Pyruvate + 2 Ferrocytochrome c + 2 H+ (R00196, EC 1.1.2.3). Catalysed by L-lactate dehydrogenase (cytochrome): lldD (CO701_22785).
  Acetate <=> Acetyl adenylate. ATP + Acetate <=> Diphosphate + Acetyl adenylate (R00316, EC 6.2.1.1). Catalysed by acetyl-CoA synthetase: acs.
  Acetyl adenylate <=> Acetyl-CoA. Acetyl adenylate + CoA <=> AMP + Acetyl-CoA (R00236, EC 6.2.1.1). Catalysed by acetyl-CoA synthetase: acs.
  Acetaldehyde <=> Acetate. Acetaldehyde + NADP+ + H2O <=> Acetate + NADPH + H+ (R00711, EC 1.2.1.-). Catalysed by aldehyde dehydrogenase: CO701_22860.
  Methylphosphonate <=> alpha-D-Ribose 1-methylphosphonate 5-triphosphate. ATP + Methylphosphonate <=> alpha-D-Ribose 1-methylphosphonate 5-triphosphate + Adenine (R10185, EC 2.7.8.37). Catalysed by alpha-D-ribose 1-methylphosphonate 5-triphosphate synthase subunit PhnL: phnL (CO701_20080); alpha-D-ribose 1-methylphosphonate 5-triphosphate synthase subunit PhnI: CO701_20065; alpha-D-ribose 1-methylphosphonate 5-triphosphate synthase subunit PhnH: CO701_20060; alpha-D-ribose 1-methylphosphonate 5-triphosphate synthase subunit PhnG: phnG (CO701_20055).
  alpha-D-Ribose 1-methylphosphonate 5-triphosphate <=> alpha-D-Ribose 1-methylphosphonate 5-phosphate. alpha-D-Ribose 1-methylphosphonate 5-triphosphate + H2O <=> alpha-D-Ribose 1-methylphosphonate 5-phosphate + Diphosphate (R10186, EC 3.6.1.63). Catalysed by alpha-D-ribose 1-methylphosphonate 5-triphosphate diphosphatase: CO701_20085.
  alpha-D-Ribose 1-methylphosphonate 5-phosphate <=> alpha-D-Ribose 1,2-cyclic phosphate 5-phosphate. alpha-D-Ribose 1-methylphosphonate 5-phosphate + S-Adenosyl-L-methionine + Reduced acceptor <=> alpha-D-Ribose 1,2-cyclic phosphate 5-phosphate + Methane + L-Methionine + 5'-Deoxyadenosine + Acceptor (R10204, EC 4.7.1.1). Catalysed by alpha-D-ribose 1-methylphosphonate 5-phosphate C-P lyase: CO701_20070.
  alpha-D-Ribose 1,2-cyclic phosphate 5-phosphate <=> D-Ribose 1,5-bisphosphate. alpha-D-Ribose 1,2-cyclic phosphate 5-phosphate + H2O <=> D-Ribose 1,5-bisphosphate (R10205, EC 3.1.4.55). Catalysed by phosphoribosyl 1,2-cyclic phosphate phosphodiesterase: CO701_20095.
  D-Ribose 1,5-bisphosphate <=> 5-Phospho-alpha-D-ribose 1-diphosphate. D-Ribose 1,5-bisphosphate + ATP <=> 5-Phospho-alpha-D-ribose 1-diphosphate + ADP (R06836, EC 2.7.4.23). Catalysed by ribose 1,5-bisphosphokinase: CO701_20090.
  Methylglyoxal <=> Pyruvate. Methylglyoxal + NAD+ + H2O <=> Pyruvate + NADH + H+ (R00203, EC 1.2.1.22). Catalysed by lactaldehyde dehydrogenase / glycolaldehyde dehydrogenase: CO701_09790.
  Acetyl phosphate <=> Acetate. Acetyl phosphate + H2O <=> Acetate + Orthophosphate (R00317, EC 3.6.1.7). Catalysed by acylphosphatase: CO701_14035.
  Pyruvate <=> Acetyl-CoA. Acetyl-CoA + Formate <=> CoA + Pyruvate (R00212, EC 2.3.1.54). Catalysed by formate C-acetyltransferase: pflB (CO701_00880), pflB (CO701_14340).
  Pyruvate <=> (R)-Lactate. (R)-Lactate + NAD+ <=> Pyruvate + NADH + H+ (R00704, EC 1.1.1.28). Catalysed by D-lactate dehydrogenase (quinone): CO701_07220, CO701_18785; D-lactate dehydrogenase: CO701_09690.
  Pyruvate <=> L-Cysteine. L-Cysteine + H2O <=> Hydrogen sulfide + Pyruvate + Ammonia (R00782, EC 4.4.1.13). Catalysed by cysteine-S-conjugate beta-lyase: CO701_01470; cysteine-S-conjugate beta-lyase: CO701_02015, CO701_10875.
  L-Cystine <=> Thiocysteine. L-Cystine + H2O <=> Pyruvate + Ammonia + Thiocysteine (R02408, EC 4.4.1.13). Catalysed by cysteine-S-conjugate beta-lyase: CO701_01470; cysteine-S-conjugate beta-lyase: CO701_02015, CO701_10875.
  L-Cysteate <=> 3-Sulfopyruvate. L-Cysteate + 2-Oxoglutarate <=> 3-Sulfopyruvate + L-Glutamate (R02433, EC 2.6.1.1). Catalysed by aspartate aminotransferase: CO701_14215.
  D-Alanine <=> D-Alanyl-D-alanine. ATP + 2 D-Alanine <=> ADP + Orthophosphate + D-Alanyl-D-alanine (R01150, EC 6.3.2.4). Catalysed by D-alanine-D-alanine ligase: CO701_16845, ddl (CO701_17945).
  Pyruvate <=> Mercaptopyruvate. Mercaptopyruvate + Thioredoxin <=> Hydrogen sulfide + Pyruvate + Thioredoxin disulfide (R03105, EC 2.8.1.2). Catalysed by thiosulfate/3-mercaptopyruvate sulfurtransferase: CO701_05295.
  L-Cysteine <=> D-Cysteine (R00903, EC 5.1.1.10). Catalysed by amino-acid racemase: CO701_03120; amino-acid racemase: CO701_09930.
  D-Cysteine <=> Pyruvate. D-Cysteine + H2O <=> Hydrogen sulfide + Ammonia + Pyruvate (R01874, EC 4.4.1.15). Catalysed by D-cysteine desulfhydrase: CO701_13070.
  Pyruvate <=> Acetate. Pyruvate + Ubiquinone + H2O <=> Acetate + Ubiquinol + CO2 (R03145, EC 1.2.5.1). Catalysed by pyruvate dehydrogenase (quinone): CO701_07495.
  3-Sulfinylpyruvate <=> 3-Sulfino-L-alanine. 3-Sulfino-L-alanine + 2-Oxoglutarate <=> 3-Sulfinylpyruvate + L-Glutamate (R02619, EC 2.6.1.1). Catalysed by aspartate aminotransferase: CO701_14215.
  L-Cysteine + [Enzyme]-cysteine <=> [Enzyme]-S-sulfanylcysteine. [Enzyme]-cysteine + L-Cysteine <=> [Enzyme]-S-sulfanylcysteine + L-Alanine (R07460, EC 2.8.1.7). Catalysed by cysteine desulfurase: CO701_05250.
  Pyruvate <=> (R)-Lactate. (R)-Lactate + Quinone <=> Pyruvate + Hydroquinone (R11591, EC 1.1.5.12). Catalysed by D-lactate dehydrogenase (quinone): CO701_07220, CO701_18785.
  Mercaptopyruvate <=> L-Cysteine. L-Cysteine + 2-Oxoglutarate <=> Mercaptopyruvate + Glutamate (R00896, EC 2.6.1.1). Catalysed by aspartate aminotransferase: CO701_14215.
  Methylglyoxal <=> Hydroxyacetone. Methylglyoxal + NADPH + H+ <=> Hydroxyacetone + NADP+ (R02528, EC 1.1.1.-). Catalysed by NADP-dependent alcohol dehydrogenase: CO701_01455.
  Methylglyoxal <=> Hydroxyacetone. Methylglyoxal + NADH + H+ <=> Hydroxyacetone + NAD+ (R10718, EC 1.1.1.-). Catalysed by methylglyoxal reductase: CO701_11880.
  Phosphoenolpyruvate <=> Pyruvate. Nucleoside triphosphate + Pyruvate <=> NDP + Phosphoenolpyruvate (R02320, EC 2.7.1.40). Catalysed by pyruvate kinase: CO701_11360, pyk.
  Oxaloacetate <=> L-Aspartate. L-Aspartate + H2O + Oxygen <=> Oxaloacetate + Ammonia + Hydrogen peroxide (R00357, EC 1.4.3.16). Catalysed by L-aspartate oxidase: CO701_04970.
  L-Threonine <=> L-Threonine O-3-phosphate. L-Threonine + ATP <=> L-Threonine O-3-phosphate + ADP (R06531, EC 2.7.1.177). Catalysed by L-threonine kinase: CO701_07940.
  L-Threonine O-3-phosphate <=> D-1-Aminopropan-2-ol O-phosphate. L-Threonine O-3-phosphate <=> D-1-Aminopropan-2-ol O-phosphate + CO2 (R06530, EC 4.1.1.81). Catalysed by threonine-phosphate decarboxylase: CO701_15585.
  2-Oxoglutarate <=> Succinyl-CoA. 2-Oxoglutarate + CoA + NAD+ <=> Succinyl-CoA + CO2 + NADH + H+ (R08549, EC 1.2.1.105). Catalysed by 2-oxoglutarate dehydrogenase E1 component: CO701_15230; dihydrolipoyl dehydrogenase: lpdA; 2-oxoglutarate dehydrogenase E2 component (dihydrolipoamide succinyltransferase): CO701_15225.
  D-Glutamate <=> D-Glutamine. D-Glutamine + H2O <=> D-Glutamate + Ammonia (R01579, EC 3.5.1.2). Catalysed by glutaminase: CO701_10580, CO701_15185.
  L-Glutamine <=> D-Glutamine (R00579, EC 5.1.1.10). Catalysed by amino-acid racemase: CO701_03120; amino-acid racemase: CO701_09930.
  4-Hydroxybutanoic acid <=> Succinate semialdehyde. 4-Hydroxybutanoic acid + NAD+ <=> Succinate semialdehyde + NADH + H+ (R01644, EC 1.1.1.61). Catalysed by 4-hydroxybutyrate dehydrogenase / sulfolactaldehyde 3-reductase: CO701_21335.
  2-Hydroxy-2,4-pentadienoate <=> 2-Hydroxy-6-oxonona-2,4-diene-1,9-dioate. 2-Hydroxy-2,4-pentadienoate + Succinate <=> 2-Hydroxy-6-oxonona-2,4-diene-1,9-dioate + H2O (R02603, EC 3.7.1.14). Catalysed by 2-hydroxy-6-oxonona-2,4-dienedioate hydrolase: CO701_16985.
  2-Methylprop-2-enoyl-CoA <=> (S)-3-Hydroxyisobutyryl-CoA. 2-Methylprop-2-enoyl-CoA + H2O <=> (S)-3-Hydroxyisobutyryl-CoA (R04224, EC 4.2.1.17). Catalysed by 3-hydroxyacyl-CoA dehydrogenase / enoyl-CoA hydratase / 3-hydroxybutyryl-CoA epimerase: fadJ; 3-hydroxyacyl-CoA dehydrogenase / enoyl-CoA hydratase / 3-hydroxybutyryl-CoA epimerase / enoyl-CoA isomerase: fadB.
  (S)-Methylmalonate semialdehyde <=> Propanoyl-CoA. (S)-Methylmalonate semialdehyde + CoA + NAD+ <=> Propanoyl-CoA + CO2 + NADH + H+ (R00935, EC 1.2.1.27). Catalysed by malonate-semialdehyde dehydrogenase (acetylating) / methylmalonate-semialdehyde dehydrogenase: mmsA.
  (S)-Methylmalonate semialdehyde <=> L-3-Aminoisobutanoate. L-3-Aminoisobutanoate + 2-Oxoglutarate <=> (S)-Methylmalonate semialdehyde + L-Glutamate (R04188, EC 2.6.1.22). Catalysed by 4-aminobutyrate aminotransferase / (S)-3-amino-2-methylpropionate transaminase / 5-aminovalerate transaminase: CO701_04170.
  (9Z,12Z,15Z)-Octadecatrienoic acid <=> Phosphatidylcholine. Phosphatidylcholine + H2O <=> 1-Acyl-sn-glycero-3-phosphocholine + (9Z,12Z,15Z)-Octadecatrienoic acid (R07859, EC 3.1.1.4). Catalysed by phospholipase A1/A2: CO701_21660.
  (9Z,12Z,15Z)-Octadecatrienoic acid <=> Phosphatidylcholine. Phosphatidylcholine + H2O <=> 2-Acyl-sn-glycero-3-phosphocholine + (9Z,12Z,15Z)-Octadecatrienoic acid (R07860, EC 3.1.1.32). Catalysed by phospholipase A1/A2: CO701_21660.
  D-Phenylalanine <=> Phenylpyruvate. D-Phenylalanine + H2O + Quinone <=> Phenylpyruvate + Ammonia + Hydroquinone (R01374, EC 1.4.5.1). Catalysed by D-amino-acid dehydrogenase: CO701_08505.
  L-Phenylalanine <=> N-Acetyl-L-phenylalanine. Acetyl-CoA + L-Phenylalanine <=> CoA + N-Acetyl-L-phenylalanine (R00693, EC 2.3.1.53). Catalysed by L-phenylalanine/L-methionine N-acetyltransferase: CO701_23580.
  L-Phenylalanine <=> 2-Phenylacetamide. L-Phenylalanine + Oxygen <=> 2-Phenylacetamide + CO2 (R00698, EC 1.11.1.21). Catalysed by catalase-peroxidase: katG (CO701_20950).
  Mandelonitrile <=> Prunasin. Prunasin + H2O <=> Mandelonitrile + D-Glucose (R02558, EC 3.2.1.21). Catalysed by beta-glucosidase: CO701_07225.
  Prunasin <=> Amygdalin. Prunasin + D-Glucose <=> Amygdalin + H2O (R02985, EC 3.2.1.21). Catalysed by beta-glucosidase: CO701_07225.
  Quercetin <=> Isoquercitrin. Isoquercitrin + H2O <=> Quercetin + beta-D-Glucose (R13065, EC 3.2.1.21). Catalysed by beta-glucosidase: CO701_07225.
  4-Coumaryl alcohol <=> p-Hydroxyphenyl lignin (R04007, EC 1.11.1.21). Catalysed by catalase-peroxidase: katG.
  Coniferyl alcohol <=> Guaiacyl lignin (R02596, EC 1.11.1.21). Catalysed by catalase-peroxidase: katG.
  Sinapyl alcohol <=> Syringyl lignin (R03919, EC 1.11.1.21). Catalysed by catalase-peroxidase: katG.
  Itaconate <=> Itaconyl-CoA. ATP + Itaconate + CoA <=> ADP + Orthophosphate + Itaconyl-CoA (R02404, EC 6.2.1.5). Catalysed by succinyl-CoA synthetase alpha subunit: CO701_15215; succinyl-CoA synthetase beta subunit: CO701_15220.
  Glycerone phosphate <=> Methylglyoxal. Glycerone phosphate <=> Methylglyoxal + Orthophosphate (R01016, EC 4.2.3.3). Catalysed by methylglyoxal synthase: mgsA (CO701_14060).
  2-Deoxy-5-keto-D-gluconic acid 6-phosphate <=> 2-Deoxy-5-keto-D-gluconic acid. 2-Deoxy-5-keto-D-gluconic acid + ATP <=> 2-Deoxy-5-keto-D-gluconic acid 6-phosphate + ADP (R05661, EC 2.7.1.92). Catalysed by 5-dehydro-2-deoxygluconokinase: iolC (CO701_04375).
  D-Ribulose 5-phosphate <=> D-Ribulose. ATP + D-Ribulose <=> ADP + D-Ribulose 5-phosphate (R01526, EC 2.7.1.16, 2.7.1.47). Catalysed by L-ribulokinase: araB (CO701_18090); D-ribulokinase: CO701_03385, CO701_05200.
  GTP <=> GMP. GTP + H2O <=> GMP + Diphosphate (R00426, EC 3.6.1.9). Catalysed by nucleoside triphosphate diphosphatase: CO701_03495.
  GTP <=> Guanosine 3'-diphosphate 5'-triphosphate. ATP + GTP <=> AMP + Guanosine 3'-diphosphate 5'-triphosphate (R00429, EC 2.7.6.5). Catalysed by GTP pyrophosphokinase: CO701_03490; GTP diphosphokinase / guanosine-3',5'-bis(diphosphate) 3'-diphosphatase: CO701_22560.
